Escherichia_8 (cgj-tang/MAMBO_MCMC_run): Nicotinate and nicotinamide metabolism
Organism: Escherichia coli O157:H7 str. EC4024
15 reactions and 20 genes.
The model file names no subsystems; reactions are grouped by the subsystem or pathway that their identifiers have in BiGG, VMH, KEGG or MetaCyc, so a group may be only a fragment of its pathway.

- NAD + NADPH ⇌ NADH + NADP in the cytosol_0. NADPH:NAD+ oxidoreductase (B-specific) (EC 1.6.1.1, 1.6.1.2, 1.6.1.3), encoded by (fig|444454.5.peg.3999) or (fig|444454.5.peg.5587) or ((fig|444454.5.peg.5586) or (fig|444454.5.peg.143)).
- ATP + NAD ⇌ NADP + ADP + H+ in the cytosol_0. ATP:NAD+ 2'-phosphotransferase (EC 2.7.1.23), encoded by (fig|444454.5.peg.2504) or (fig|444454.5.peg.2503).
- O2 + L-Aspartate → H2O2 + H+ + Iminoaspartate in the cytosol_0. L aspartate oxygen oxidoreductase (EC 1.4.3.16), encoded by fig|444454.5.peg.2466.
- Glycerone-phosphate + Iminoaspartate → 2 H2O + Phosphate + Quinolinate in the cytosol_0. glycerone phosphate iminosuccinate alkyltransferase cyclizing (EC 2.5.1.72), encoded by fig|444454.5.peg.5273.
- H+ + PRPP + Quinolinate → CO2 + PPi + Nicotinate ribonucleotide in the cytosol_0. Nicotinate nucleotide pyrophosphate phosphoribosyltransferase carboxylating (EC 2.4.2.19), encoded by fig|444454.5.peg.4575.
- H2O + Nicotinate ribonucleotide → Phosphate + Nicotinate D-ribonucleoside in the cytosol_0. Nicotinate D-ribonucleotide phosphohydrolase (EC 3.1.3.5), encoded by fig|444454.5.peg.5014.
- Phosphate + Nicotinate D-ribonucleoside ⇌ H+ + Niacin + Ribose 1-phosphate in the cytosol_0. Nicotinate D-ribonucleoside:orthophosphate ribosyltransferase (EC 2.4.2.1), encoded by fig|444454.5.peg.4443.
- PPi + Nicotinate ribonucleotide ⇌ PRPP + Niacin in the cytosol_0. Nicotinate D ribonucleotide diphosphate phosphoribosyltransferase (EC 2.4.2.11), encoded by fig|444454.5.peg.5517.
- Phosphate + N-Ribosylnicotinamide ⇌ H+ + Nicotinamide + Ribose 1-phosphate in the cytosol_0. N-Ribosylnicotinamide:orthophosphate ribosyltransferase (EC 2.4.2.1), encoded by fig|444454.5.peg.4443.
- H2O + Nicotinamide → NH3 + Niacin in the cytosol_0. Nicotinamide amidohydrolase (EC 3.5.1.19, 3.5.1.4), encoded by fig|444454.5.peg.1225.
- ATP + Nicotinate ribonucleotide ⇌ PPi + Deamido-NAD in the cytosol_0. ATP:nicotinamide-nucleotide adenylyltransferase (EC 2.7.7.1, 2.7.7.18), encoded by (fig|444454.5.peg.5166) or ((fig|444454.5.peg.1699) or (fig|444454.5.peg.1717)) or (fig|444454.5.peg.5166).
- ATP + NH3 + Deamido-NAD → NAD + PPi + AMP + 2 H+ in the cytosol_0. deamido NAD ammonia ligase AMP forming (EC 6.3.1.5, 6.3.5.1), encoded by fig|444454.5.peg.1193.
- H2O + Nicotinamide ribonucleotide → Phosphate + N-Ribosylnicotinamide in the cytosol_0. Nicotinamide ribonucleotide phosphohydrolase (EC 3.1.3.5), encoded by (fig|444454.5.peg.5014) or (fig|444454.5.peg.4112).
- ATP + N-Ribosylnicotinamide ⇌ ADP + H+ + Nicotinamide ribonucleotide in the cytosol_0. ATP:N-ribosylnicotinamide 5'-phosphotransferase (EC 2.7.1.22), encoded by (fig|444454.5.peg.4448) or (fig|444454.5.peg.4487).
- ATP + Nicotinamide ribonucleotide ⇌ NAD + PPi in the cytosol_0. ATP:nicotinamide-nucleotide adenylyltransferase (EC 2.7.7.1, 2.7.7.18), encoded by (fig|444454.5.peg.4448) or ((fig|444454.5.peg.1699) or (fig|444454.5.peg.1717)) or (fig|444454.5.peg.5166).